Pyrimidine synthesis in Limosilactobacillus reuteri MM2-3
Subsystem of Lactobacillus reuteri MM2-3 (opencobra/cobratoolbox), a genome-scale metabolic model of Limosilactobacillus reuteri MM2-3. It holds 25 reactions and 15 genes.

reaction | equation | compartment | EC | gene rule | PMID
Carbamoyl-Phosphate Synthase (Glutamine-Hydrolysing) | 2 ATP + L-glutamine + H2O + Bicarbonate => 2 ADP + Carbamoyl phosphate + L-glutamate(1-) + 2 H+ + phosphate | cytosol | 6.3.5.5 | (585517.3.peg.491 and 585517.3.peg.492) or (585517.3.peg.844 and 585517.3.peg.845) | -
aspartate carbamoyltransferase | L-aspartate(1-) + Carbamoyl phosphate => N-Carbamoyl-L-aspartate + H+ + phosphate | cytosol | 2.1.3.2 | 585517.3.peg.527 | -
Dihydroorotase | (S)-dihydroorotate + H2O <=> N-Carbamoyl-L-aspartate + H+ | cytosol | 3.5.2.3 | 585517.3.peg.528 | -
CTP Synthase (Glutamine) | ATP + L-glutamine + H2O + UTP => ADP + CTP + L-glutamate(1-) + 2 H+ + phosphate | cytosol | 6.3.4.2 | 585517.3.peg.1616 | -
dihydoorotic acid dehydrogenase (quinone8) | (S)-dihydroorotate + Ubiquinone-8 => Orotate + Ubiquinol-8 | cytosol | - | 585517.3.peg.529 | -
Orotidine-5-phosphate pyrophosphate phosphoribosyltransferase | Orotate + 5-Phospho-alpha-D-ribose 1-diphosphate => Orotidine 5-phosphate + Diphosphate | cytosol | - | 585517.3.peg.531 | -
Orotidine-5-Phosphate Decarboxylase | H+ + Orotidine 5-phosphate => CO2 + UMP | cytosol | 4.1.1.23 | 585517.3.peg.530 | -
dihydroorotic acid (menaquinone-8) | (S)-dihydroorotate + Menaquinone 8 => Menaquinol 8 + Orotate | cytosol | - | 585517.3.peg.529 | -
Fumarate dependent DHORD | (S)-dihydroorotate + Fumarate => Orotate + Succinate | cytosol | 1.3.98.1 | - | -
(S)-Dihydroorotateoxygen oxidoreductase | (S)-dihydroorotate + O2 => Hydrogen peroxide + Orotate | cytosol | 1.3.99.11 | 585517.3.peg.529 | -
Uridine Kinase (ATP:Uridine) | ATP + Uridine => ADP + H+ + UMP | cytosol | 2.7.1.213, 2.7.1.48 | 585517.3.peg.1755 | -
cytidine kinase (dCTP:Cytidine) | Cytidine + dCTP => CMP + dCDP + H+ | cytosol | - | 585517.3.peg.1755 | -
cytidine kinase (dUTP:Cytidine) | Cytidine + dUTP => CMP + dUDP + H+ | cytosol | - | 585517.3.peg.1755 | -
cytidine kinase (dATP:Cytidine) | Cytidine + dATP => CMP + dADP + H+ | cytosol | - | 585517.3.peg.1755 | -
cytidine kinase (dGTP:Cytidine) | Cytidine + dGTP => CMP + dGDP + H+ | cytosol | - | 585517.3.peg.1755 | -
cytidine kinase (dTTP:Cytidine) | Cytidine + dTTP => CMP + dTDP + H+ | cytosol | - | 585517.3.peg.1755 | -
uridine kinase (GTP:Uridine) | GTP + Uridine => GDP + H+ + UMP | cytosol | 2.7.1.48 | 585517.3.peg.1755 | -
Urik3 | ITP(3-) + Uridine => H+ + IDP(3-) + UMP | cytosol | 2.7.1.48 | 585517.3.peg.1755 | -
uridine kinase (UTP:Uridine) | Uridine + UTP => H+ + UDP + UMP | cytosol | - | 585517.3.peg.1755 | -
uridine kinase (dCTP:Uridine) | dCTP + Uridine => dCDP + H+ + UMP | cytosol | - | 585517.3.peg.1755 | -
uridine kinase (dUTP:Uridine) | dUTP + Uridine => dUDP + H+ + UMP | cytosol | - | 585517.3.peg.1755 | -
uridine kinase (dATP:Uridine) | dATP + Uridine => dADP + H+ + UMP | cytosol | - | 585517.3.peg.1755 | -
uridine kinase (dGTP:Uridine) | dGTP + Uridine => dGDP + H+ + UMP | cytosol | - | 585517.3.peg.1755 | -
uridine kinase (dTTP:Uridine) | dTTP + Uridine => dTDP + H+ + UMP | cytosol | - | 585517.3.peg.1755 | -
yUMP synthetase | alpha-D-Ribose 5-phosphate + uracil <=> H2O + Pseudouridine 5-phosphate | cytosol | - | (585517.3.peg.1339 and 585517.3.peg.648) or (585517.3.peg.1396 and 585517.3.peg.843) | -

Genes: 585517.3.peg.527, 585517.3.peg.491, 585517.3.peg.492, 585517.3.peg.844, 585517.3.peg.845, 585517.3.peg.1616, 585517.3.peg.529, 585517.3.peg.528, 585517.3.peg.530, 585517.3.peg.531, 585517.3.peg.1755, 585517.3.peg.1339, 585517.3.peg.648, 585517.3.peg.1396, 585517.3.peg.843